Glucosinolate biosynthesis in Zea mays
Subsystem of v1 (niazchebuet/mazie_CH), a genome-scale metabolic model of Zea mays. It holds 4 reactions and 12 genes.
The model file names no subsystems; reactions are grouped by the subsystem or pathway that their identifiers have in BiGG, VMH, KEGG or MetaCyc, so a group may be only a fragment of its pathway.

1. UDPglucose thiohydroximate S-beta-D-glucosyltransferase (R03213[c])
   UDP-Glucose + Phenylacetothiohydroximate <=> UDP + Benzyl-Desulfoglucosinolate  ( Bundle sheath cytosol)
   Genes: LOC100285032 [GRMZM2G035282] or LOC103641506 [GRMZM2G063042] or LOC100285032 [GRMZM2G035282] or LOC100274322 [GRMZM2G095280] or LOC100285032 [GRMZM2G035282] or LOC100284183 [GRMZM2G078465] or LOC100285032 [GRMZM2G035282] or LOC103646792 [GRMZM2G334336] or LOC100285032 [GRMZM2G035282] or LOC103647591 [GRMZM2G171548] or LOC100285032 [GRMZM2G035282] or LOC103647592 [GRMZM2G022212] or LOC100285032 [GRMZM2G035282] or AC199541.4_FGP004 or LOC100285032 [GRMZM2G035282] or AC199541.4_FGP007 or LOC100285032 [GRMZM2G035282] or AC199541.4_FGP001 or LOC100285032 [GRMZM2G035282] or AC199541.4_FGP002 or LOC100285032 [GRMZM2G035282] or LOC542250 [GRMZM2G024131] or LOC103641506 [GRMZM2G063042] or LOC100274322 [GRMZM2G095280] or LOC103641506 [GRMZM2G063042] or LOC100284183 [GRMZM2G078465] or LOC103641506 [GRMZM2G063042] or LOC103646792 [GRMZM2G334336] or LOC103641506 [GRMZM2G063042] or LOC103647591 [GRMZM2G171548] or LOC103641506 [GRMZM2G063042] or LOC103647592 [GRMZM2G022212] or LOC103641506 [GRMZM2G063042] or AC199541.4_FGP004 or LOC103641506 [GRMZM2G063042] or AC199541.4_FGP007 or LOC103641506 [GRMZM2G063042] or AC199541.4_FGP001 or LOC103641506 [GRMZM2G063042] or AC199541.4_FGP002 or LOC103641506 [GRMZM2G063042] or LOC542250 [GRMZM2G024131] or LOC100274322 [GRMZM2G095280] or LOC100284183 [GRMZM2G078465] or LOC100274322 [GRMZM2G095280] or LOC103646792 [GRMZM2G334336] or LOC100274322 [GRMZM2G095280] or LOC103647591 [GRMZM2G171548] or LOC100274322 [GRMZM2G095280] or LOC103647592 [GRMZM2G022212] or LOC100274322 [GRMZM2G095280] or AC199541.4_FGP004 or LOC100274322 [GRMZM2G095280] or AC199541.4_FGP007 or LOC100274322 [GRMZM2G095280] or AC199541.4_FGP001 or LOC100274322 [GRMZM2G095280] or AC199541.4_FGP002 or LOC100274322 [GRMZM2G095280] or LOC542250 [GRMZM2G024131] or LOC100284183 [GRMZM2G078465] or LOC103646792 [GRMZM2G334336] or LOC100284183 [GRMZM2G078465] or LOC103647591 [GRMZM2G171548] or LOC100284183 [GRMZM2G078465] or LOC103647592 [GRMZM2G022212] or LOC100284183 [GRMZM2G078465] or AC199541.4_FGP004 or LOC100284183 [GRMZM2G078465] or AC199541.4_FGP007 or LOC100284183 [GRMZM2G078465] or AC199541.4_FGP001 or LOC100284183 [GRMZM2G078465] or AC199541.4_FGP002 or LOC100284183 [GRMZM2G078465] or LOC542250 [GRMZM2G024131] or LOC103646792 [GRMZM2G334336] or LOC103647591 [GRMZM2G171548] or LOC103646792 [GRMZM2G334336] or LOC103647592 [GRMZM2G022212] or LOC103646792 [GRMZM2G334336] or AC199541.4_FGP004 or LOC103646792 [GRMZM2G334336] or AC199541.4_FGP007 or LOC103646792 [GRMZM2G334336] or AC199541.4_FGP001 or LOC103646792 [GRMZM2G334336] or AC199541.4_FGP002 or LOC103646792 [GRMZM2G334336] or LOC542250 [GRMZM2G024131] or LOC103647591 [GRMZM2G171548] or LOC103647592 [GRMZM2G022212] or LOC103647591 [GRMZM2G171548] or AC199541.4_FGP004 or LOC103647591 [GRMZM2G171548] or AC199541.4_FGP007 or LOC103647591 [GRMZM2G171548] or AC199541.4_FGP001 or LOC103647591 [GRMZM2G171548] or AC199541.4_FGP002 or LOC103647591 [GRMZM2G171548] or LOC542250 [GRMZM2G024131] or LOC103647592 [GRMZM2G022212] or AC199541.4_FGP004 or LOC103647592 [GRMZM2G022212] or AC199541.4_FGP007 or LOC103647592 [GRMZM2G022212] or AC199541.4_FGP001 or LOC103647592 [GRMZM2G022212] or AC199541.4_FGP002 or LOC103647592 [GRMZM2G022212] or LOC542250 [GRMZM2G024131] or AC199541.4_FGP004 or AC199541.4_FGP007 or AC199541.4_FGP004 or AC199541.4_FGP001 or AC199541.4_FGP004 or AC199541.4_FGP002 or AC199541.4_FGP004 or LOC542250 [GRMZM2G024131] or AC199541.4_FGP007 or AC199541.4_FGP001 or AC199541.4_FGP007 or AC199541.4_FGP002 or AC199541.4_FGP007 or LOC542250 [GRMZM2G024131] or AC199541.4_FGP001 or AC199541.4_FGP002 or AC199541.4_FGP001 or LOC542250 [GRMZM2G024131] or AC199541.4_FGP002 or LOC542250 [GRMZM2G024131]

2. UDPglucose thiohydroximate S-beta-D-glucosyltransferase (R03213[d])
   UDP-Glucose + Phenylacetothiohydroximate <=> UDP + Benzyl-Desulfoglucosinolate  ( Mesophyll cytosol)
   Genes: LOC100285032 [GRMZM2G035282] or LOC103641506 [GRMZM2G063042] or LOC100285032 [GRMZM2G035282] or LOC100274322 [GRMZM2G095280] or LOC100285032 [GRMZM2G035282] or LOC100284183 [GRMZM2G078465] or LOC100285032 [GRMZM2G035282] or LOC103646792 [GRMZM2G334336] or LOC100285032 [GRMZM2G035282] or LOC103647591 [GRMZM2G171548] or LOC100285032 [GRMZM2G035282] or LOC103647592 [GRMZM2G022212] or LOC100285032 [GRMZM2G035282] or AC199541.4_FGP004 or LOC100285032 [GRMZM2G035282] or AC199541.4_FGP007 or LOC100285032 [GRMZM2G035282] or AC199541.4_FGP001 or LOC100285032 [GRMZM2G035282] or AC199541.4_FGP002 or LOC100285032 [GRMZM2G035282] or LOC542250 [GRMZM2G024131] or LOC103641506 [GRMZM2G063042] or LOC100274322 [GRMZM2G095280] or LOC103641506 [GRMZM2G063042] or LOC100284183 [GRMZM2G078465] or LOC103641506 [GRMZM2G063042] or LOC103646792 [GRMZM2G334336] or LOC103641506 [GRMZM2G063042] or LOC103647591 [GRMZM2G171548] or LOC103641506 [GRMZM2G063042] or LOC103647592 [GRMZM2G022212] or LOC103641506 [GRMZM2G063042] or AC199541.4_FGP004 or LOC103641506 [GRMZM2G063042] or AC199541.4_FGP007 or LOC103641506 [GRMZM2G063042] or AC199541.4_FGP001 or LOC103641506 [GRMZM2G063042] or AC199541.4_FGP002 or LOC103641506 [GRMZM2G063042] or LOC542250 [GRMZM2G024131] or LOC100274322 [GRMZM2G095280] or LOC100284183 [GRMZM2G078465] or LOC100274322 [GRMZM2G095280] or LOC103646792 [GRMZM2G334336] or LOC100274322 [GRMZM2G095280] or LOC103647591 [GRMZM2G171548] or LOC100274322 [GRMZM2G095280] or LOC103647592 [GRMZM2G022212] or LOC100274322 [GRMZM2G095280] or AC199541.4_FGP004 or LOC100274322 [GRMZM2G095280] or AC199541.4_FGP007 or LOC100274322 [GRMZM2G095280] or AC199541.4_FGP001 or LOC100274322 [GRMZM2G095280] or AC199541.4_FGP002 or LOC100274322 [GRMZM2G095280] or LOC542250 [GRMZM2G024131] or LOC100284183 [GRMZM2G078465] or LOC103646792 [GRMZM2G334336] or LOC100284183 [GRMZM2G078465] or LOC103647591 [GRMZM2G171548] or LOC100284183 [GRMZM2G078465] or LOC103647592 [GRMZM2G022212] or LOC100284183 [GRMZM2G078465] or AC199541.4_FGP004 or LOC100284183 [GRMZM2G078465] or AC199541.4_FGP007 or LOC100284183 [GRMZM2G078465] or AC199541.4_FGP001 or LOC100284183 [GRMZM2G078465] or AC199541.4_FGP002 or LOC100284183 [GRMZM2G078465] or LOC542250 [GRMZM2G024131] or LOC103646792 [GRMZM2G334336] or LOC103647591 [GRMZM2G171548] or LOC103646792 [GRMZM2G334336] or LOC103647592 [GRMZM2G022212] or LOC103646792 [GRMZM2G334336] or AC199541.4_FGP004 or LOC103646792 [GRMZM2G334336] or AC199541.4_FGP007 or LOC103646792 [GRMZM2G334336] or AC199541.4_FGP001 or LOC103646792 [GRMZM2G334336] or AC199541.4_FGP002 or LOC103646792 [GRMZM2G334336] or LOC542250 [GRMZM2G024131] or LOC103647591 [GRMZM2G171548] or LOC103647592 [GRMZM2G022212] or LOC103647591 [GRMZM2G171548] or AC199541.4_FGP004 or LOC103647591 [GRMZM2G171548] or AC199541.4_FGP007 or LOC103647591 [GRMZM2G171548] or AC199541.4_FGP001 or LOC103647591 [GRMZM2G171548] or AC199541.4_FGP002 or LOC103647591 [GRMZM2G171548] or LOC542250 [GRMZM2G024131] or LOC103647592 [GRMZM2G022212] or AC199541.4_FGP004 or LOC103647592 [GRMZM2G022212] or AC199541.4_FGP007 or LOC103647592 [GRMZM2G022212] or AC199541.4_FGP001 or LOC103647592 [GRMZM2G022212] or AC199541.4_FGP002 or LOC103647592 [GRMZM2G022212] or LOC542250 [GRMZM2G024131] or AC199541.4_FGP004 or AC199541.4_FGP007 or AC199541.4_FGP004 or AC199541.4_FGP001 or AC199541.4_FGP004 or AC199541.4_FGP002 or AC199541.4_FGP004 or LOC542250 [GRMZM2G024131] or AC199541.4_FGP007 or AC199541.4_FGP001 or AC199541.4_FGP007 or AC199541.4_FGP002 or AC199541.4_FGP007 or LOC542250 [GRMZM2G024131] or AC199541.4_FGP001 or AC199541.4_FGP002 or AC199541.4_FGP001 or LOC542250 [GRMZM2G024131] or AC199541.4_FGP002 or LOC542250 [GRMZM2G024131]

3. UDP-glucose 4-methylthiobutylthiohydroximate S-beta-D-glucosyltransferase (R08668[c])
   UDP-Glucose + 3-Methylthiopropylhydroxamic-Acid <=> UDP + 3-Methylthiopropyl-Desulfo-Glucosinolate  ( Bundle sheath cytosol)
   Genes: LOC100285032 [GRMZM2G035282] or LOC103641506 [GRMZM2G063042] or LOC100285032 [GRMZM2G035282] or LOC100274322 [GRMZM2G095280] or LOC100285032 [GRMZM2G035282] or LOC100284183 [GRMZM2G078465] or LOC100285032 [GRMZM2G035282] or LOC103646792 [GRMZM2G334336] or LOC100285032 [GRMZM2G035282] or LOC103647591 [GRMZM2G171548] or LOC100285032 [GRMZM2G035282] or LOC103647592 [GRMZM2G022212] or LOC100285032 [GRMZM2G035282] or AC199541.4_FGP004 or LOC100285032 [GRMZM2G035282] or AC199541.4_FGP007 or LOC100285032 [GRMZM2G035282] or AC199541.4_FGP001 or LOC100285032 [GRMZM2G035282] or AC199541.4_FGP002 or LOC100285032 [GRMZM2G035282] or LOC542250 [GRMZM2G024131] or LOC103641506 [GRMZM2G063042] or LOC100274322 [GRMZM2G095280] or LOC103641506 [GRMZM2G063042] or LOC100284183 [GRMZM2G078465] or LOC103641506 [GRMZM2G063042] or LOC103646792 [GRMZM2G334336] or LOC103641506 [GRMZM2G063042] or LOC103647591 [GRMZM2G171548] or LOC103641506 [GRMZM2G063042] or LOC103647592 [GRMZM2G022212] or LOC103641506 [GRMZM2G063042] or AC199541.4_FGP004 or LOC103641506 [GRMZM2G063042] or AC199541.4_FGP007 or LOC103641506 [GRMZM2G063042] or AC199541.4_FGP001 or LOC103641506 [GRMZM2G063042] or AC199541.4_FGP002 or LOC103641506 [GRMZM2G063042] or LOC542250 [GRMZM2G024131] or LOC100274322 [GRMZM2G095280] or LOC100284183 [GRMZM2G078465] or LOC100274322 [GRMZM2G095280] or LOC103646792 [GRMZM2G334336] or LOC100274322 [GRMZM2G095280] or LOC103647591 [GRMZM2G171548] or LOC100274322 [GRMZM2G095280] or LOC103647592 [GRMZM2G022212] or LOC100274322 [GRMZM2G095280] or AC199541.4_FGP004 or LOC100274322 [GRMZM2G095280] or AC199541.4_FGP007 or LOC100274322 [GRMZM2G095280] or AC199541.4_FGP001 or LOC100274322 [GRMZM2G095280] or AC199541.4_FGP002 or LOC100274322 [GRMZM2G095280] or LOC542250 [GRMZM2G024131] or LOC100284183 [GRMZM2G078465] or LOC103646792 [GRMZM2G334336] or LOC100284183 [GRMZM2G078465] or LOC103647591 [GRMZM2G171548] or LOC100284183 [GRMZM2G078465] or LOC103647592 [GRMZM2G022212] or LOC100284183 [GRMZM2G078465] or AC199541.4_FGP004 or LOC100284183 [GRMZM2G078465] or AC199541.4_FGP007 or LOC100284183 [GRMZM2G078465] or AC199541.4_FGP001 or LOC100284183 [GRMZM2G078465] or AC199541.4_FGP002 or LOC100284183 [GRMZM2G078465] or LOC542250 [GRMZM2G024131] or LOC103646792 [GRMZM2G334336] or LOC103647591 [GRMZM2G171548] or LOC103646792 [GRMZM2G334336] or LOC103647592 [GRMZM2G022212] or LOC103646792 [GRMZM2G334336] or AC199541.4_FGP004 or LOC103646792 [GRMZM2G334336] or AC199541.4_FGP007 or LOC103646792 [GRMZM2G334336] or AC199541.4_FGP001 or LOC103646792 [GRMZM2G334336] or AC199541.4_FGP002 or LOC103646792 [GRMZM2G334336] or LOC542250 [GRMZM2G024131] or LOC103647591 [GRMZM2G171548] or LOC103647592 [GRMZM2G022212] or LOC103647591 [GRMZM2G171548] or AC199541.4_FGP004 or LOC103647591 [GRMZM2G171548] or AC199541.4_FGP007 or LOC103647591 [GRMZM2G171548] or AC199541.4_FGP001 or LOC103647591 [GRMZM2G171548] or AC199541.4_FGP002 or LOC103647591 [GRMZM2G171548] or LOC542250 [GRMZM2G024131] or LOC103647592 [GRMZM2G022212] or AC199541.4_FGP004 or LOC103647592 [GRMZM2G022212] or AC199541.4_FGP007 or LOC103647592 [GRMZM2G022212] or AC199541.4_FGP001 or LOC103647592 [GRMZM2G022212] or AC199541.4_FGP002 or LOC103647592 [GRMZM2G022212] or LOC542250 [GRMZM2G024131] or AC199541.4_FGP004 or AC199541.4_FGP007 or AC199541.4_FGP004 or AC199541.4_FGP001 or AC199541.4_FGP004 or AC199541.4_FGP002 or AC199541.4_FGP004 or LOC542250 [GRMZM2G024131] or AC199541.4_FGP007 or AC199541.4_FGP001 or AC199541.4_FGP007 or AC199541.4_FGP002 or AC199541.4_FGP007 or LOC542250 [GRMZM2G024131] or AC199541.4_FGP001 or AC199541.4_FGP002 or AC199541.4_FGP001 or LOC542250 [GRMZM2G024131] or AC199541.4_FGP002 or LOC542250 [GRMZM2G024131]

4. UDP-glucose 4-methylthiobutylthiohydroximate S-beta-D-glucosyltransferase (R08668[d])
   UDP-Glucose + 3-Methylthiopropylhydroxamic-Acid <=> UDP + 3-Methylthiopropyl-Desulfo-Glucosinolate  ( Mesophyll cytosol)
   Genes: LOC100285032 [GRMZM2G035282] or LOC103641506 [GRMZM2G063042] or LOC100285032 [GRMZM2G035282] or LOC100274322 [GRMZM2G095280] or LOC100285032 [GRMZM2G035282] or LOC100284183 [GRMZM2G078465] or LOC100285032 [GRMZM2G035282] or LOC103646792 [GRMZM2G334336] or LOC100285032 [GRMZM2G035282] or LOC103647591 [GRMZM2G171548] or LOC100285032 [GRMZM2G035282] or LOC103647592 [GRMZM2G022212] or LOC100285032 [GRMZM2G035282] or AC199541.4_FGP004 or LOC100285032 [GRMZM2G035282] or AC199541.4_FGP007 or LOC100285032 [GRMZM2G035282] or AC199541.4_FGP001 or LOC100285032 [GRMZM2G035282] or AC199541.4_FGP002 or LOC100285032 [GRMZM2G035282] or LOC542250 [GRMZM2G024131] or LOC103641506 [GRMZM2G063042] or LOC100274322 [GRMZM2G095280] or LOC103641506 [GRMZM2G063042] or LOC100284183 [GRMZM2G078465] or LOC103641506 [GRMZM2G063042] or LOC103646792 [GRMZM2G334336] or LOC103641506 [GRMZM2G063042] or LOC103647591 [GRMZM2G171548] or LOC103641506 [GRMZM2G063042] or LOC103647592 [GRMZM2G022212] or LOC103641506 [GRMZM2G063042] or AC199541.4_FGP004 or LOC103641506 [GRMZM2G063042] or AC199541.4_FGP007 or LOC103641506 [GRMZM2G063042] or AC199541.4_FGP001 or LOC103641506 [GRMZM2G063042] or AC199541.4_FGP002 or LOC103641506 [GRMZM2G063042] or LOC542250 [GRMZM2G024131] or LOC100274322 [GRMZM2G095280] or LOC100284183 [GRMZM2G078465] or LOC100274322 [GRMZM2G095280] or LOC103646792 [GRMZM2G334336] or LOC100274322 [GRMZM2G095280] or LOC103647591 [GRMZM2G171548] or LOC100274322 [GRMZM2G095280] or LOC103647592 [GRMZM2G022212] or LOC100274322 [GRMZM2G095280] or AC199541.4_FGP004 or LOC100274322 [GRMZM2G095280] or AC199541.4_FGP007 or LOC100274322 [GRMZM2G095280] or AC199541.4_FGP001 or LOC100274322 [GRMZM2G095280] or AC199541.4_FGP002 or LOC100274322 [GRMZM2G095280] or LOC542250 [GRMZM2G024131] or LOC100284183 [GRMZM2G078465] or LOC103646792 [GRMZM2G334336] or LOC100284183 [GRMZM2G078465] or LOC103647591 [GRMZM2G171548] or LOC100284183 [GRMZM2G078465] or LOC103647592 [GRMZM2G022212] or LOC100284183 [GRMZM2G078465] or AC199541.4_FGP004 or LOC100284183 [GRMZM2G078465] or AC199541.4_FGP007 or LOC100284183 [GRMZM2G078465] or AC199541.4_FGP001 or LOC100284183 [GRMZM2G078465] or AC199541.4_FGP002 or LOC100284183 [GRMZM2G078465] or LOC542250 [GRMZM2G024131] or LOC103646792 [GRMZM2G334336] or LOC103647591 [GRMZM2G171548] or LOC103646792 [GRMZM2G334336] or LOC103647592 [GRMZM2G022212] or LOC103646792 [GRMZM2G334336] or AC199541.4_FGP004 or LOC103646792 [GRMZM2G334336] or AC199541.4_FGP007 or LOC103646792 [GRMZM2G334336] or AC199541.4_FGP001 or LOC103646792 [GRMZM2G334336] or AC199541.4_FGP002 or LOC103646792 [GRMZM2G334336] or LOC542250 [GRMZM2G024131] or LOC103647591 [GRMZM2G171548] or LOC103647592 [GRMZM2G022212] or LOC103647591 [GRMZM2G171548] or AC199541.4_FGP004 or LOC103647591 [GRMZM2G171548] or AC199541.4_FGP007 or LOC103647591 [GRMZM2G171548] or AC199541.4_FGP001 or LOC103647591 [GRMZM2G171548] or AC199541.4_FGP002 or LOC103647591 [GRMZM2G171548] or LOC542250 [GRMZM2G024131] or LOC103647592 [GRMZM2G022212] or AC199541.4_FGP004 or LOC103647592 [GRMZM2G022212] or AC199541.4_FGP007 or LOC103647592 [GRMZM2G022212] or AC199541.4_FGP001 or LOC103647592 [GRMZM2G022212] or AC199541.4_FGP002 or LOC103647592 [GRMZM2G022212] or LOC542250 [GRMZM2G024131] or AC199541.4_FGP004 or AC199541.4_FGP007 or AC199541.4_FGP004 or AC199541.4_FGP001 or AC199541.4_FGP004 or AC199541.4_FGP002 or AC199541.4_FGP004 or LOC542250 [GRMZM2G024131] or AC199541.4_FGP007 or AC199541.4_FGP001 or AC199541.4_FGP007 or AC199541.4_FGP002 or AC199541.4_FGP007 or LOC542250 [GRMZM2G024131] or AC199541.4_FGP001 or AC199541.4_FGP002 or AC199541.4_FGP001 or LOC542250 [GRMZM2G024131] or AC199541.4_FGP002 or LOC542250 [GRMZM2G024131]